KBase model GCF_001584185.1: Carotenoid biosynthesis
Organism: Collimonas pratensis
3 reactions and 2 genes.
The model file names no subsystems; reactions are grouped by the subsystem or pathway that their identifiers have in BiGG, VMH, KEGG or MetaCyc, so a group may be only a fragment of its pathway.

- 2 Geranylgeranyl diphosphate → PPi + H+ + Prephytoene diphosphate in the cytosol. Geranylgeranyl-diphosphate:geranylgeranyl-diphosphate geranylgeranyltransferase (EC 2.5.1.32, 2.5.1.99), encoded by CPter91_RS14690 and CPter91_RS14685.
- Prephytoene diphosphate → PPi + H+ + 15-cis-Phytoene in the cytosol. prephytoene diphosphate:geranylgeranyl-diphosphate geranylgeranyltransferase (EC 2.5.1.32), encoded by CPter91_RS14690 and CPter91_RS14685.
- Prephytoene diphosphate → PPi + H+ + Phytoene in the cytosol. prephytoene diphosphate:geranylgeranyl-diphosphate geranylgeranyltransferase (EC 2.5.1.32), encoded by CPter91_RS14690 and CPter91_RS14685.

Genes: CPter91_RS14690, CPter91_RS14685